Lactobacillus pantheris DSM 15945 = JCM 12539 = NBRC 106106 (Tjmoutinho/Lactobacillus): Reactions with no subsystem (part 1 of 2)
Organism: Lacticaseibacillus pantheris DSM 15945 = JCM 12539 = NBRC 106106
281 reactions and 259 genes.

reaction | equation | compartment | EC | gene rule | PMID
rxn00390_c: N-Acyl-L-aspartate amidohydrolase | H2O + N-Acyl-L-aspartate <-> L-Aspartate + Carboxylic acid | cytosol | 3.5.1.15 | 1423783_._3_._peg_._947 | -
rxn12637_c: aminopeptidase | H2O + gly-asp-L <-> Glycine + L-Aspartate | cytosol | 3.4.13.18 | 1423783_._3_._peg_._2442 or 1423783_._3_._peg_._1873 | -
rxn12846_c: Gly-Phe aminopeptidase | H2O + Gly-Phe <-> Glycine + L-Phenylalanine | cytosol | 3.4.11.2 | 1423783_._3_._peg_._2442 or 1423783_._3_._peg_._1873 | -
rxn12641_c: aminopeptidase | H2O + L-alanylglycine <-> Glycine + L-Alanine | cytosol | 3.4.13.18 | 1423783_._3_._peg_._2442 or 1423783_._3_._peg_._1873 | -
rxn12847_c: Gly-Try aminopeptidase | H2O + Gly-Tyr <-> Glycine + L-Tyrosine | cytosol | 3.4.11.2 | 1423783_._3_._peg_._2442 or 1423783_._3_._peg_._1873 | -
rxn12646_c: aminopeptidase | H2O + Gly-Gln <-> Glycine + L-Glutamine | cytosol | 3.4.13.18 | 1423783_._3_._peg_._2442 or 1423783_._3_._peg_._1873 | -
rxn12844_c: Gly-Cys aminopeptidase | H2O + Gly-Cys <-> Glycine + L-Cysteine | cytosol | 3.4.11.2 | 1423783_._3_._peg_._2442 or 1423783_._3_._peg_._1873 | -
rxn12634_c: methionyl aminopeptidase | H2O + gly-glu-L <-> L-Glutamate + Glycine | cytosol | - | 1423783_._3_._peg_._2442 or 1423783_._3_._peg_._1873 | -
rxn01210_c: 10-Formyltetrahydrofolate:L-glutamate ligase (ADP-forming) | ATP + L-Glutamate + 10-Formyltetrahydrofolate -> ADP + Phosphate + H+ + 10-Formyl-THF-L-glutamate | cytosol | 6.3.2.12, 6.3.2.17 | 1423783_._3_._peg_._518 and 1423783_._3_._peg_._518 | -
rxn12640_c: methionyl aminopeptidase | H2O + ala-L-glu-L <-> L-Glutamate + L-Alanine | cytosol | - | 1423783_._3_._peg_._2442 or 1423783_._3_._peg_._1873 | -
rxn02339_c: 4-Hydroxy-L-glutamate:2-oxoglutarate aminotransferase | 2-Oxoglutarate + 4-Hydroxy-L-glutamate <-> L-Glutamate + 4-Hydroxy-2-oxoglutarate | cytosol | 2.6.1.23 | 1423783_._3_._peg_._1100 or 1423783_._3_._peg_._2852 | -
rxn00181_c: ATP:L-glutamate 1-phosphotransferase | ATP + L-Glutamate + H+ <-> ADP + L-Glutamyl 1-phosphate | cytosol | 2.7.2.13 | 1423783_._3_._peg_._1951 | -
bio1: GramPositiveBiomass auto biomass | 41.2914 ATP + 0.00793966 NAD + 0.00793966 NADP + 0.00793966 CoA + 0.00793966 FAD + 0.00793966 Pyridoxal phosphate + 0.00793966 S-Adenosyl-L-methionine + 0.261005 L-Glutamate + 0.00793966 Heme + 0.00793966 Mn2+ + 0.409331 Glycine + 0.00793966 Zn2+ + 0.267561 L-Alanine + 0.0424026 GTP + 0.323695 L-Lysine + 0.148326 L-Aspartate + 0.00793966 GSH + 0.00793966 Sulfate + 0.193398 L-Arginine + 0.0261242 CTP + 0.261005 L-Glutamine + 0.216753 L-Serine + 0.00793966 TPP + 0.00793966 Cu2+ + 0.113498 L-Methionine + 0.0282247 UTP + 0.00793966 Ca2+ + 0.0544956 L-Tryptophan + 0.176189 L-Phenylalanine + 41.257 H+ + 0.11104 L-Tyrosine + 0.056954 L-Cysteine + 0.00793966 Tetrahydrofolate + 0.00793966 Cl- + 0.34746 L-Leucine + 0.0126731 dATP + 0.00793966 Putrescine + 0.0819482 L-Histidine + 0.161028 L-Proline + 0.148326 L-Asparagine + 0.00793966 Co2+ + 0.307716 L-Valine + 0.186842 L-Threonine + 0.00793966 Calomide + 0.00793966 10-Formyltetrahydrofolate + 0.00793966 K+ + 0.00793966 Riboflavin + 0.0141995 dGTP + 0.00793966 Mg + 0.00793966 Spermidine + 0.270429 L-Isoleucine + 0.00793966 5-Methyltetrahydrofolate + 0.0141995 dCTP + 0.0126731 TTP + 0.00793966 Siroheme + 0.00180606 Bactoprenyl diphosphate + 0.00793966 Fe2+ + 0.00793966 fe3 + 0.00180606 tcam + 0.00793966 ACP + 0.00793966 2-Demethylmenaquinone 8 + 0.00793966 Menaquinone 8 + 0.00858713 phosphatidylethanolamine dioctadecanoyl + 0.00858713 Phosphatidylglycerol dioctadecanoyl + 0.00793966 Ubiquinone-8 + 0.00180606 Peptidoglycan polymer (n subunits) + 0.00180606 glycerol teichoic acid (n=45), linked, unsubstituted + 0.00180606 glycerol teichoic acid (n=45), linked, D-ala substituted + 0.00180606 glycerol teichoic acid (n=45), linked, glucose substituted + 0.00858713 Diisoheptadecanoylphosphatidylethanolamine + 0.00858713 Dianteisoheptadecanoylphosphatidylethanolamine + 0.00858713 Diisoheptadecanoylphosphatidylglycerol + 0.00858713 Dianteisoheptadecanoylphosphatidylglycerol + 0.00180606 Stearoyllipoteichoic acid (n=24), linked, unsubstituted + 0.00180606 Isoheptadecanoyllipoteichoic acid (n=24), linked, unsubstituted + 0.00180606 Anteisoheptadecanoyllipoteichoic acid (n=24), linked, unsubstituted + 0.00180606 Stearoyllipoteichoic acid (n=24), linked, glucose substituted + 0.00180606 Isoheptadecanoyllipoteichoic acid (n=24), linked, glucose substituted + 0.00180606 Anteisoheptadecanoyllipoteichoic acid (n=24), linked, glucose substituted + 0.00180606 Stearoyllipoteichoic acid (n=24), linked, N-acetyl-D-glucosamine + 0.00180606 Isoheptadecanoyllipoteichoic acid (n=24), linked, N-acetyl-D-glucosamine + 0.00180606 Anteisoheptadecanoyllipoteichoic acid (n=24), linked, N-acetyl-D-glucosamine + 0.00180606 Stearoyllipoteichoic acid (n=24), linked, D-alanine substituted + 0.00180606 Isoheptadecanoyllipoteichoic acid (n=24), linked, D-alanine substituted + 0.00180606 Anteisoheptadecanoyllipoteichoic acid (n=24), linked, D-alanine substituted + 0.00858713 Stearoylcardiolipin (B. subtilis) + 0.00858713 Isoheptadecanoylcardiolipin (B. subtilis) + 0.00858713 Anteisoheptadecanoylcardiolipin (B. subtilis) + Protein biosynthesis + DNA replication + RNA transcription -> 45.354 H2O + 41.257 ADP + 41.2491 Phosphate + 0.184891 PPi + 0.00793966 Dimethylbenzimidazole + 0.00793966 Cobinamide + Biomass + 0.00793966 apo-ACP + 0.00722423 Peptidoglycan polymer (n-1 subunits) | cytosol | - | - | -
rxn10199_c: Peptidoglycan subunit synthesis | Undecaprenyl-diphospho-N-acetylmuramoyl--N-acetylglucosamine-L-ala-D-glu-meso-2-6-diaminopimeloyl-D-ala-D-ala + Peptidoglycan polymer (n-1 subunits) <-> Bactoprenyl diphosphate + Peptidoglycan polymer (n subunits) | cytosol | - | 1423783_._3_._peg_._2755 or 1423783_._3_._peg_._2756 or 1423783_._3_._peg_._2857 or 1423783_._3_._peg_._2858 or 1423783_._3_._peg_._606 or 1423783_._3_._peg_._607 | -
rxn10194_c: Teichoic acid (unsubstituted) export | Prenol-45n teichoic acid + Peptidoglycan polymer (n-1 subunits) -> H+ + Undecaprenylphosphate + glycerol teichoic acid (n=45), linked, unsubstituted | cytosol | 3.6.3.40 | - | -
rxn10195_c: Teichoic acid (glucose substituted) export | Prenol-45n teichoic acid-glucose substituted + Peptidoglycan polymer (n-1 subunits) -> H+ + Undecaprenylphosphate + glycerol teichoic acid (n=45), linked, glucose substituted | cytosol | 3.6.3.40 | - | -
rxn10196_c: Teichoic acid (D-alanine substituted) export | Prenol-45n teichoic acid-alanine substituted + Peptidoglycan polymer (n-1 subunits) -> H+ + Undecaprenylphosphate + glycerol teichoic acid (n=45), linked, D-ala substituted | cytosol | 3.6.3.40 | - | -
rxn12644_c: methionyl aminopeptidase | H2O + ala-L-Thr-L <-> L-Alanine + L-Threonine | cytosol | - | 1423783_._3_._peg_._2442 or 1423783_._3_._peg_._1873 | -
rxn12639_c: aminopeptidase | H2O + Ala-Gln <-> L-Alanine + L-Glutamine | cytosol | 3.4.13.18 | 1423783_._3_._peg_._2442 or 1423783_._3_._peg_._1873 | -
rxn12633_c: aminopeptidase | H2O + ala-L-asp-L <-> L-Alanine + L-Aspartate | cytosol | 3.4.13.18 | 1423783_._3_._peg_._2442 or 1423783_._3_._peg_._1873 | -
rxn12642_c: aminopeptidase | H2O + Ala-His <-> L-Alanine + L-Histidine | cytosol | 3.4.13.18 | 1423783_._3_._peg_._2442 or 1423783_._3_._peg_._1873 | -
rxn12636_c: methionyl aminopeptidase | H2O + H+ + met-L-ala-L <-> L-Alanine + L-Methionine | cytosol | - | 1423783_._3_._peg_._2442 or 1423783_._3_._peg_._1873 | -
rxn12635_c: aminopeptidase | H2O + Gly-Met <-> Glycine + L-Methionine | cytosol | 3.4.13.18 | 1423783_._3_._peg_._2442 or 1423783_._3_._peg_._1873 | -
rxn12845_c: Gly-Leu aminopeptidase | H2O + Gly-Leu <-> Glycine + L-Leucine | cytosol | 3.4.11.2 | 1423783_._3_._peg_._2442 or 1423783_._3_._peg_._1873 | -
rxn03094_c: Glycodeoxycholate amidohydrolase | H2O + Glycodeoxycholate <-> Glycine + Deoxycholate | cytosol | 3.5.1.24 | 1423783_._3_._peg_._2305 | -
rxn12645_c: methionyl aminopeptidase | H2O + gly-asn-L <-> Glycine + L-Asparagine | cytosol | - | 1423783_._3_._peg_._2442 or 1423783_._3_._peg_._1873 | -
rxn03095_c: Taurodeoxycholate amidohydrolase | H2O + Taurodeoxycholate <-> Taurine + Deoxycholate | cytosol | 3.5.1.24 | 1423783_._3_._peg_._2305 | -
rxn00859_c: L-Histidinol:NAD+ oxidoreductase | H2O + 2 NAD + L-Histidinol <-> 2 NADH + 3 H+ + L-Histidine | cytosol | 1.1.1.23 | 1423783_._3_._peg_._1123 or 1423783_._3_._peg_._1124 | -
rxn09310_c: thiazole phosphate synthesis | ATP + L-Tyrosine + L-Cysteine + 1-deoxy-D-xylulose5-phosphate -> H2O + CO2 + PPi + AMP + L-Alanine + 2 H+ + 4-Methyl-5--2-phosphoethyl-thiazole + 4-Hydroxy-benzylalcohol | cytosol | - | 1423783_._3_._peg_._571 | -
rxn01816_c: O-Succinyl-L-homoserine succinate-lyase (adding cysteine) | Succinate + H+ + Cystathionine <-> L-Cysteine + O-Succinyl-L-homoserine | cytosol | 2.5.1.48 | 1423783_._3_._peg_._1114 | -
rxn06062_c: O-Acylcarnitine acylhydrolase | H2O + O-Acylcarnitine <-> Carboxylic acid + H+ + Carnitine | cytosol | 3.1.1.28 | 1423783_._3_._peg_._3072 | -
rxn10298_c: palmitoyl-lipoteichoic acid synthesis (n=24), linked, glucose substituted | 24 UDP-glucose + Palmitoyllipoteichoic acid (n=24), linked, unsubstituted <-> 24 UDP + Palmitoyllipoteichoic acid (n=24), linked, glucose substituted | cytosol | 2.4.1.52 | 1423783_._3_._peg_._1691 or 1423783_._3_._peg_._1692 or 1423783_._3_._peg_._3153 or 1423783_._3_._peg_._3155 | -
rxn05250_c: FACOAL160(ISO) | ATP + CoA + fa6 -> PPi + AMP + fa6coa | cytosol | 6.2.1.3 | 1423783_._3_._peg_._1711 or 1423783_._3_._peg_._3089 | -
rxn05456_c: 14-methyl-pentadecanoyl-ACP:[acyl-carrier-protein] transferase | CoA + 2 H+ + 14-methyl-pentadecanoyl-ACP <-> fa6coa + ACP | cytosol | 2.3.1.0 | 1423783_._3_._peg_._2265 | -
rxn05457_c: [Acyl-carrier-protein] acetyltransferase | CoA + Myristoyl-ACP <-> Myristoyl-CoA + ACP | cytosol | - | 1423783_._3_._peg_._2265 | -
rxn05459_c: stearyl-ACP:[acyl-carrier-protein] transferase | CoA + H+ + Octodecanoyl-ACP <-> strcoa + ACP | cytosol | 2.3.1.3 | 1423783_._3_._peg_._2265 | -
rxn05453_c: 13-methyl-tetra-decanoyl-ACP:[acyl-carrier-protein] transferase | CoA + 2 H+ + 13-methyl-tetra-decanoyl-ACP <-> fa3coa + ACP | cytosol | 2.3.1.0 | 1423783_._3_._peg_._2265 | -
rxn05358_c: 2-methylbutanoyl-CoA:[acyl-carrier-protein] transferase | 2-Methylbutyryl-CoA + ACP <-> CoA + H+ + 2-methylbutyryl-ACP | cytosol | 2.3.1.0 | 1423783_._3_._peg_._2265 | -
rxn05359_c: 4-methyl-3-oxo-hexanoyl-ACP:malonyl-[acyl-carrier-protein] C-acyltransferase (decarboxylating) | Malonyl-acyl-carrierprotein- + 2-methylbutyryl-ACP -> CO2 + ACP + 4-methyl-3-oxo-hexanoyl-ACP | cytosol | 2.3.1.0 | 1423783_._3_._peg_._2262 and 1423783_._3_._peg_._2267 | -
rxn05408_c: 2-methylpropionyl-CoA:[acyl-carrier-protein] transferase | Isobutyryl-CoA + ACP <-> CoA + H+ + isobutyryl-ACP | cytosol | 2.3.1.0 | 1423783_._3_._peg_._2265 | -
rxn05409_c: 2-methylpropionyl-ACP:malonyl-[acyl-carrier-protein] C-acyltransferase (decarboxylating) | Malonyl-acyl-carrierprotein- + isobutyryl-ACP -> CO2 + ACP + 4-methyl-3-oxo-pentanoyl-ACP | cytosol | 2.3.1.0 | 1423783_._3_._peg_._2262 and 1423783_._3_._peg_._2267 | -
rxn05452_c: 14-methyl-hexa-decanoyl-ACP:[acyl-carrier-protein] transferase | CoA + 2 H+ + 14-methyl-hexa-decanoyl-ACP <-> fa12coa + ACP | cytosol | 2.3.1.0 | 1423783_._3_._peg_._2265 | -
rxn10206_c: anteisoheptadecanoyl-glycerol-3-phosphate O-acyltransferase | Glycerol-3-phosphate + fa12coa -> CoA + 1-anteisoheptadecanoyl-sn-glycerol 3-phosphate | cytosol | 2.3.1.15 | - | -
rxn10215_c: anteisoheptadecanoyl-1-acylglycerol-3-phosphate O-acyltransferase | fa12coa + 1-anteisoheptadecanoyl-sn-glycerol 3-phosphate -> CoA + H+ + 1,2-dianteisoheptadecanoyl-sn-glycerol 3-phosphate | cytosol | 2.3.1.51 | - | -
rxn10221_c: anteisoheptadecanoyl-phosphatidate cytidylyltransferase | CTP + 1,2-dianteisoheptadecanoyl-sn-glycerol 3-phosphate <-> PPi + H+ + CDP-1,2-dianteisoheptadecanoylglycerol | cytosol | 2.7.7.41 | 1423783_._3_._peg_._1411 | -
rxn10260_c: anteisoheptadecanoyl-CDPdiacylglycerol:sn-glycerol-3-phosphate 3-phosphatidyltransferase | Glycerol-3-phosphate + CDP-1,2-dianteisoheptadecanoylglycerol <-> CMP + Dianteisoheptadecanoylphosphatidylglycerophosphate | cytosol | 2.7.8.5 | 1423783_._3_._peg_._309 | -
rxn10266_c: anteisoheptadecanoyl-Phosphatidylglycerophosphate phosphohydrolase | H2O + Dianteisoheptadecanoylphosphatidylglycerophosphate -> Phosphate + H+ + Dianteisoheptadecanoylphosphatidylglycerol | cytosol | 3.1.3.27 | - | -
rxn10338_c: anteisoheptadecanoyl-cardiolipin synthase | 2 Dianteisoheptadecanoylphosphatidylglycerol -> Glycerol + Anteisoheptadecanoylcardiolipin (B. subtilis) | cytosol | - | - | -
rxn08669_c: Glycerophosphodiester phosphodiesterase (Glycerophosphoglycerol) | H2O + Glycerophosphoglycerol <-> H+ + Glycerol-3-phosphate + Glycerol | cytosol | 3.1.4.46 | 1423783_._3_._peg_._2928 | -
rxn10262_c: isopentadecanoyl-CDPdiacylglycerol:sn-glycerol-3-phosphate 3-phosphatidyltransferase | Glycerol-3-phosphate + CDP-1,2-diisopentadecanoylglycerol <-> CMP + Diisopentadecanoylphosphatidylglycerophosphate | cytosol | 2.7.8.5 | 1423783_._3_._peg_._309 | -
rxn10263_c: anteisopentadecanoyl-CDPdiacylglycerol:sn-glycerol-3-phosphate 3-phosphatidyltransferase | Glycerol-3-phosphate + CDP-1,2-dianteisopentadecanoylglycerol <-> CMP + Dianteisopentadecanoylphosphatidylglycerophosphate | cytosol | 2.7.8.5 | 1423783_._3_._peg_._309 | -
rxn09111_c: Phosphatidylglycerol synthase (n-C16:0) | Glycerol-3-phosphate + CDP-1,2-dihexadecanoylglycerol <-> CMP + Phosphatidylglycerophosphate dihexadecanoyl | cytosol | 2.7.8.5 | 1423783_._3_._peg_._309 | -
rxn09114_c: Phosphatidylglycerol synthase (n-C18:1) | Glycerol-3-phosphate + CDP-1,2-dioctadec-11-enoylglycerol <-> CMP + Phosphatidylglycerophosphate dioctadec-11-enoyl | cytosol | 2.7.8.5 | 1423783_._3_._peg_._309 | -
rxn10264_c: isohexadecanoyl-CDPdiacylglycerol:sn-glycerol-3-phosphate 3-phosphatidyltransferase | Glycerol-3-phosphate + CDP-1,2-diisohexadecanoylglycerol <-> CMP + Diisohexadecanoylphosphatidylglycerophosphate | cytosol | 2.7.8.5 | 1423783_._3_._peg_._309 | -
rxn08557_c: glycerol-3-phosphate dehydrogenase (menaquinone-8) | Glycerol-3-phosphate + Menaquinone 8 -> Glycerone-phosphate + Menaquinol 8 | cytosol | 1.1.99.5 | 1423783_._3_._peg_._2360 | -
rxn09113_c: Phosphatidylglycerol synthase (n-C18:0) | Glycerol-3-phosphate + CDP-1,2-dioctadecanoylglycerol <-> CMP + Phosphatidylglycerophosphate dioctadecanoyl | cytosol | 2.7.8.5 | 1423783_._3_._peg_._309 | -
rxn09110_c: Phosphatidylglycerol synthase (n-C14:1) | Glycerol-3-phosphate + CDP-1,2-ditetradec-7-enoylglycerol <-> CMP + Phosphatidylglycerophosphate ditetradec-7-enoyl | cytosol | 2.7.8.5 | 1423783_._3_._peg_._309 | -
rxn09109_c: Phosphatidylglycerol synthase (n-C14:0) | Glycerol-3-phosphate + CDP-1,2-ditetradecanoylglycerol <-> CMP + Phosphatidylglycerophosphate ditetradecanoyl | cytosol | 2.7.8.5 | 1423783_._3_._peg_._309 | -
rxn10259_c: isoheptadecanoyl-CDPdiacylglycerol:sn-glycerol-3-phosphate 3-phosphatidyltransferase | Glycerol-3-phosphate + CDP-1,2-diisoheptadecanoylglycerol <-> CMP + Diisoheptadecanoylphosphatidylglycerophosphate | cytosol | 2.7.8.5 | 1423783_._3_._peg_._309 | -
rxn10265_c: isoheptadecanoyl-Phosphatidylglycerophosphate phosphohydrolase | H2O + Diisoheptadecanoylphosphatidylglycerophosphate -> Phosphate + H+ + Diisoheptadecanoylphosphatidylglycerol | cytosol | 3.1.3.27 | - | -
rxn10337_c: isoheptadecanoyl-cardiolipin synthase | 2 Diisoheptadecanoylphosphatidylglycerol -> Glycerol + Isoheptadecanoylcardiolipin (B. subtilis) | cytosol | - | - | -
rxn10261_c: isotetradecanoyl-CDPdiacylglycerol:sn-glycerol-3-phosphate 3-phosphatidyltransferase | Glycerol-3-phosphate + CDP-1,2-diisotetradecanoylglycerol <-> CMP + Diisotetradecanoylphosphatidylglycerophosphate | cytosol | 2.7.8.5 | 1423783_._3_._peg_._309 | -
rxn09108_c: Phosphatidylglycerol synthase (n-C12:0) | Glycerol-3-phosphate + CDP-1,2-didodecanoylglycerol <-> CMP + Phosphatidylglycerophosphate didodecanoyl | cytosol | 2.7.8.5 | 1423783_._3_._peg_._309 | -
rxn09112_c: Phosphatidylglycerol synthase (n-C16:1) | Glycerol-3-phosphate + CDP-1,2-dihexadec-9-enoylglycerol <-> CMP + Phosphatidylglycerophosphate dihexadec-9-enoyl | cytosol | 2.7.8.5 | 1423783_._3_._peg_._309 | -
rxn10205_c: isoheptadecanoyl-glycerol-3-phosphate O-acyltransferase | Glycerol-3-phosphate + fa11coa -> CoA + 1-isoheptadecanoyl-sn-glycerol 3-phosphate | cytosol | 2.3.1.15 | - | -
rxn10214_c: isoheptadecanoyl-1-acylglycerol-3-phosphate O-acyltransferase | fa11coa + 1-isoheptadecanoyl-sn-glycerol 3-phosphate -> CoA + H+ + 1,2-diisoheptadecanoyl-sn-glycerol 3-phosphate | cytosol | 2.3.1.51 | - | -
rxn10220_c: isoheptadecanoyl-phosphatidate cytidylyltransferase | CTP + 1,2-diisoheptadecanoyl-sn-glycerol 3-phosphate <-> PPi + H+ + CDP-1,2-diisoheptadecanoylglycerol | cytosol | 2.7.7.41 | 1423783_._3_._peg_._1411 | -
rxn10226_c: isoheptadecanoyl-CDPdiacylglycerol-serine O-phosphatidyltransferase | L-Serine + CDP-1,2-diisoheptadecanoylglycerol -> CMP + 2 H+ + Diisoheptadecanoylphosphatidylserine | cytosol | 2.7.8.8 | - | -
rxn10232_c: isoheptadecanoyl-phosphatidylserine decarboxylase | 2 H+ + Diisoheptadecanoylphosphatidylserine -> CO2 + Diisoheptadecanoylphosphatidylethanolamine | cytosol | 4.1.1.65 | - | -
rxn10238_c: isoheptadecanoyl-phosphatidic acid phosphatase | H2O + 1,2-diisoheptadecanoyl-sn-glycerol 3-phosphate -> Phosphate + H+ + 1,2-Diisoheptadecanoyl-sn-glycerol | cytosol | 3.1.3.4 | - | -
rxn10283_c: isoheptadecanoyl-UDP-glucosyltransferase (monoglucosyl) | UDP-glucose + 1,2-Diisoheptadecanoyl-sn-glycerol -> UDP + Monoglucosyl-1,2 diisoheptadecanoylglycerol | cytosol | - | - | -
rxn10274_c: isoheptadecanoyl-UDP-glucosyltransferase (diglucosyl) | UDP-glucose + Monoglucosyl-1,2 diisoheptadecanoylglycerol -> UDP + Diglucosyl-1,2 diisoheptadecanoylglycerol | cytosol | - | - | -
rxn10292_c: isoheptadecanoyl-lipoteichoic acid synthesis (n=24), linked, unsubstituted | 24 CDPglycerol + Diglucosyl-1,2 diisoheptadecanoylglycerol -> 24 CMP + 24 H+ + Isoheptadecanoyllipoteichoic acid (n=24), linked, unsubstituted | cytosol | 2.7.8.12 | - | -
rxn10301_c: isoheptadecanoyl-lipoteichoic acid synthesis (n=24), linked, glucose substituted | 24 UDP-glucose + Isoheptadecanoyllipoteichoic acid (n=24), linked, unsubstituted <-> 24 UDP + Isoheptadecanoyllipoteichoic acid (n=24), linked, glucose substituted | cytosol | 2.4.1.52 | 1423783_._3_._peg_._1691 or 1423783_._3_._peg_._1692 or 1423783_._3_._peg_._3153 or 1423783_._3_._peg_._3155 | -
rxn10319_c: isoheptadecanoyl-lipoteichoic acid synthesis (n=24), unlinked, D-alanine substituted | 24 ATP + 24 D-Alanine + Isoheptadecanoyllipoteichoic acid (n=24), linked, unsubstituted -> 24 PPi + 24 AMP + 48 H+ + Isoheptadecanoyllipoteichoic acid (n=24), linked, D-alanine substituted | cytosol | - | 1423783_._3_._peg_._1339 or 1423783_._3_._peg_._1340 | -
rxn10310_c: isoheptadecanoyl-lipoteichoic acid synthesis (n=24), linked, N-acetylglucosamine substituted | 24 UDP-N-acetylglucosamine + Isoheptadecanoyllipoteichoic acid (n=24), linked, unsubstituted -> 24 UDP + Isoheptadecanoyllipoteichoic acid (n=24), linked, N-acetyl-D-glucosamine | cytosol | 2.7.8.- | - | -
rxn08822_c: Lysophospholipase L2 (2-acylglycerophosphotidate, n-C18:0) | 2 H+ + Glycerol-3-phosphate + ocdca -> H2O + 2-octadecanoyl-sn-glycerol 3-phosphate | cytosol | 3.1.1.5 | - | -
rxn09128_c: Phospholipase A1 (phosphatidate, n-C18:0) (periplasm) | H+ + ocdca + 2-octadecanoyl-sn-glycerol 3-phosphate -> H2O + 1,2-dioctadecanoyl-sn-glycerol 3-phosphate | cytosol | 3.1.1.32 | - | -
rxn08311_c: CDP-diacylglycerol synthetase (n-C18:0) | CTP + 1,2-dioctadecanoyl-sn-glycerol 3-phosphate <-> PPi + H+ + CDP-1,2-dioctadecanoylglycerol | cytosol | 2.7.7.41 | 1423783_._3_._peg_._1411 | -
rxn09067_c: Phosphatidate phosphatase (n-C18:0) | H2O + 1,2-dioctadecanoyl-sn-glycerol 3-phosphate -> Phosphate + H+ + 1,2-Diacyl-sn-glycerol dioctadecanoyl | cytosol | 3.1.3.4 | - | -
rxn10282_c: stearoyl-UDP-glucosyltransferase (monoglucosyl) | UDP-glucose + 1,2-Diacyl-sn-glycerol dioctadecanoyl -> UDP + Monoglucosyl-1,2 distearoylglycerol | cytosol | - | - | -
rxn10273_c: stearoyl-UDP-glucosyltransferase (diglucosyl) | UDP-glucose + Monoglucosyl-1,2 distearoylglycerol -> UDP + Diglucosyl-1,2 distearoylglycerol | cytosol | - | - | -
rxn10291_c: stearoyl-lipoteichoic acid synthesis (n=24), linked, unsubstituted | 24 CDPglycerol + Diglucosyl-1,2 distearoylglycerol -> 24 CMP + 24 H+ + Stearoyllipoteichoic acid (n=24), linked, unsubstituted | cytosol | 2.7.8.12 | - | -
rxn10300_c: stearoyl-lipoteichoic acid synthesis (n=24), linked, glucose substituted | 24 UDP-glucose + Stearoyllipoteichoic acid (n=24), linked, unsubstituted <-> 24 UDP + Stearoyllipoteichoic acid (n=24), linked, glucose substituted | cytosol | 2.4.1.52 | 1423783_._3_._peg_._1691 or 1423783_._3_._peg_._1692 or 1423783_._3_._peg_._3153 or 1423783_._3_._peg_._3155 | -
rxn10318_c: stearoyl-lipoteichoic acid synthesis (n=24), unlinked, D-alanine substituted | 24 ATP + 24 D-Alanine + Stearoyllipoteichoic acid (n=24), linked, unsubstituted -> 24 PPi + 24 AMP + 48 H+ + Stearoyllipoteichoic acid (n=24), linked, D-alanine substituted | cytosol | - | 1423783_._3_._peg_._1339 or 1423783_._3_._peg_._1340 | -
rxn10309_c: stearoyl-lipoteichoic acid synthesis (n=24), linked, N-acetylglucosamine substituted | 24 UDP-N-acetylglucosamine + Stearoyllipoteichoic acid (n=24), linked, unsubstituted -> 24 UDP + Stearoyllipoteichoic acid (n=24), linked, N-acetyl-D-glucosamine | cytosol | 2.7.8.- | - | -
rxn10227_c: anteisoheptadecanoyl-CDPdiacylglycerol-serine O-phosphatidyltransferase | L-Serine + CDP-1,2-dianteisoheptadecanoylglycerol -> CMP + 2 H+ + Dianteisoheptadecanoylphosphatidylserine | cytosol | 2.7.8.8 | - | -
rxn10233_c: anteisoheptadecanoyl-phosphatidylserine decarboxylase | 2 H+ + Dianteisoheptadecanoylphosphatidylserine -> CO2 + Dianteisoheptadecanoylphosphatidylethanolamine | cytosol | 4.1.1.65 | - | -
rxn10239_c: anteisoheptadecanoyl-phosphatidic acid phosphatase | H2O + 1,2-dianteisoheptadecanoyl-sn-glycerol 3-phosphate -> Phosphate + H+ + 1,2-Dianteisoheptadecanoyl-sn-glycerol | cytosol | 3.1.3.4 | - | -
rxn10284_c: anteisoheptadecanoyl-UDP-glucosyltransferase (monoglucosyl) | UDP-glucose + 1,2-Dianteisoheptadecanoyl-sn-glycerol -> UDP + Monoglucosyl-1,2 dianteisoheptadecanoylglycerol | cytosol | - | - | -
rxn10275_c: anteisoheptadecanoyl-UDP-glucosyltransferase (diglucosyl) | UDP-glucose + Monoglucosyl-1,2 dianteisoheptadecanoylglycerol -> UDP + Diglucosyl-1,2 dianteisoheptadecanoylglycerol | cytosol | - | - | -
rxn10293_c: anteisoheptadecanoyl-lipoteichoic acid synthesis (n=24), linked, unsubstituted | 24 CDPglycerol + Diglucosyl-1,2 dianteisoheptadecanoylglycerol -> 24 CMP + 24 H+ + Anteisoheptadecanoyllipoteichoic acid (n=24), linked, unsubstituted | cytosol | 2.7.8.12 | - | -
rxn10302_c: anteisoheptadecanoyl-lipoteichoic acid synthesis (n=24), linked, glucose substituted | 24 UDP-glucose + Anteisoheptadecanoyllipoteichoic acid (n=24), linked, unsubstituted <-> 24 UDP + Anteisoheptadecanoyllipoteichoic acid (n=24), linked, glucose substituted | cytosol | 2.4.1.52 | 1423783_._3_._peg_._1691 or 1423783_._3_._peg_._1692 or 1423783_._3_._peg_._3153 or 1423783_._3_._peg_._3155 | -
rxn10320_c: anteisoheptadecanoyl-lipoteichoic acid synthesis (n=24), unlinked, D-alanine substituted | 24 ATP + 24 D-Alanine + Anteisoheptadecanoyllipoteichoic acid (n=24), linked, unsubstituted -> 24 PPi + 24 AMP + 48 H+ + Anteisoheptadecanoyllipoteichoic acid (n=24), linked, D-alanine substituted | cytosol | - | 1423783_._3_._peg_._1339 or 1423783_._3_._peg_._1340 | -
rxn10311_c: anteisoheptadecanoyl-lipoteichoic acid synthesis (n=24), linked, N-acetylglucosamine substituted | 24 UDP-N-acetylglucosamine + Anteisoheptadecanoyllipoteichoic acid (n=24), linked, unsubstituted -> 24 UDP + Anteisoheptadecanoyllipoteichoic acid (n=24), linked, N-acetyl-D-glucosamine | cytosol | 2.7.8.- | - | -
rxn05451_c: 12-methyl-tetra-decanoyl-ACP:[acyl-carrier-protein] transferase | CoA + 2 H+ + 12-methyl-tetra-decanoyl-ACP <-> fa4coa + ACP | cytosol | 2.3.1.0 | 1423783_._3_._peg_._2265 | -
rxn05455_c: 12-methyl-tridecanoyl-ACP:[acyl-carrier-protein] transferase | CoA + 2 H+ + 12-methyl-tridecanoyl-ACP <-> fa1coa + ACP | cytosol | 2.3.1.0 | 1423783_._3_._peg_._2265 | -
rxn05454_c: 15-methyl-hexa-decanoyl-ACP:[acyl-carrier-protein] transferase | CoA + 2 H+ + 15-methyl-hexa-decanoyl-ACP <-> fa11coa + ACP | cytosol | 2.3.1.0 | 1423783_._3_._peg_._2265 | -
rxn05383_c: 3-methylbutanoyl-CoA:[acyl-carrier-protein] transferase | Isovaleryl-CoA + ACP <-> CoA + H+ + isovaleryl-ACP | cytosol | 2.3.1.0 | 1423783_._3_._peg_._2265 | -
rxn05384_c: 3-methylbutanoyl-ACP:malonyl-[acyl-carrier-protein] C-acyltransferase (decarboxylating) | Malonyl-acyl-carrierprotein- + isovaleryl-ACP -> CO2 + ACP + 5-methyl-3-oxo-hexanoyl-ACP | cytosol | 2.3.1.0 | 1423783_._3_._peg_._2262 and 1423783_._3_._peg_._2267 | -
rxn05385_c: 5-methyl-3-oxo-hexanoyl-ACP:NADP+ oxidoreductase | NADPH + H+ + 5-methyl-3-oxo-hexanoyl-ACP -> NADP + 5-methyl-3-hydroxy-hexanoyl-ACP | cytosol | 1.1.1.0 | - | -
rxn05386_c: 5-methyl-3-hydroxy-hexanoyl-ACP hydro-lyase | 5-methyl-3-hydroxy-hexanoyl-ACP -> H2O + 5-methyl-trans-hex-2-enoyl-ACP | cytosol | 4.2.1.0 | - | -
rxn05439_c: 5-methyl-trans-hex-2-enoyl-ACP:NAD+ oxidoreductase (A-specific) | NADH + H+ + 5-methyl-trans-hex-2-enoyl-ACP -> NAD + 5-methyl-hexanoyl-ACP | cytosol | 1.3.1.0 | 1423783_._3_._peg_._2274 | -
rxn05388_c: 5-methyl-hexanoyl-ACP:malonyl-[acyl-carrier-protein] C-acyltransferase (decarboxylating) | Malonyl-acyl-carrierprotein- + 5-methyl-hexanoyl-ACP -> CO2 + ACP + 7-methyl-3-oxo-octanoyl-ACP | cytosol | 2.3.1.0 | 1423783_._3_._peg_._2262 and 1423783_._3_._peg_._2267 | -
rxn05389_c: 7-methyl-3-oxo-octanoyl-ACP:NADP+ oxidoreductase | NADPH + H+ + 7-methyl-3-oxo-octanoyl-ACP -> NADP + 7-methyl-3-hydroxy-octanoyl-ACP | cytosol | 1.1.1.0 | - | -
rxn05390_c: 7-methyl-3-hydroxy-octanoyl-ACP hydro-lyase | 7-methyl-3-hydroxy-octanoyl-ACP -> H2O + 7-methyl-trans-oct-2-enoyl-ACP | cytosol | 4.2.1.0 | - | -
rxn05440_c: 7-methyl-trans-oct-2-enoyl-ACP:NAD+ oxidoreductase (A-specific) | NADH + H+ + 7-methyl-trans-oct-2-enoyl-ACP -> NAD + 7-methyl-octanoyl-ACP | cytosol | 1.3.1.0 | 1423783_._3_._peg_._2274 | -
rxn05392_c: 7-methyl-octanoyl-ACP:malonyl-[acyl-carrier-protein] C-acyltransferase (decarboxylating) | Malonyl-acyl-carrierprotein- + 7-methyl-octanoyl-ACP -> CO2 + ACP + 9-methyl-3-oxo-decanoyl-ACP | cytosol | 2.3.1.0 | 1423783_._3_._peg_._2262 and 1423783_._3_._peg_._2267 | -
rxn05393_c: 9-methyl-3-oxo-decanoyl-ACP:NADP+ oxidoreductase | NADPH + H+ + 9-methyl-3-oxo-decanoyl-ACP -> NADP + 9-methyl-3-hydroxy-decanoyl-ACP | cytosol | 1.1.1.0 | - | -
rxn05394_c: 9-methyl-3-hydroxy-decanoyl-ACP hydro-lyase | 9-methyl-3-hydroxy-decanoyl-ACP -> H2O + 9-methyl-trans-dec-2-enoyl-ACP | cytosol | 4.2.1.0 | - | -
rxn05441_c: 9-methyl-trans-dec-2-enoyl-ACP:NAD+ oxidoreductase (A-specific) | NADH + H+ + 9-methyl-trans-dec-2-enoyl-ACP -> NAD + 9-methyl-decanoyl-ACP | cytosol | 1.3.1.0 | 1423783_._3_._peg_._2274 | -
rxn05396_c: 9-methyl-decanoyl-ACP:malonyl-[acyl-carrier-protein] C-acyltransferase (decarboxylating) | Malonyl-acyl-carrierprotein- + 9-methyl-decanoyl-ACP -> CO2 + ACP + 11-methyl-3-oxo-dodecanoyl-ACP | cytosol | 2.3.1.0 | 1423783_._3_._peg_._2262 and 1423783_._3_._peg_._2267 | -
rxn05397_c: 11-methyl-3-oxo-dodecanoyl-ACP:NADP+ oxidoreductase | NADPH + H+ + 11-methyl-3-oxo-dodecanoyl-ACP -> NADP + 11-methyl-3-hydroxy-dodecanoyl-ACP | cytosol | 1.1.1.0 | - | -
rxn05398_c: 11-methyl-3-hydroxy-dodecanoyl-ACP hydro-lyase | 11-methyl-3-hydroxy-dodecanoyl-ACP -> H2O + 11-methyl-trans-dodec-2-enoyl-ACP | cytosol | 4.2.1.0 | - | -
rxn05442_c: 11-methyl-trans-dodec-2-enoyl-ACP:NAD+ oxidoreductase (A-specific) | NADH + H+ + 11-methyl-trans-dodec-2-enoyl-ACP -> NAD + 11-methyl-dodecanoyl-ACP | cytosol | 1.3.1.0 | 1423783_._3_._peg_._2274 | -
rxn05400_c: 11-methyl-dodecanoyl-ACP:malonyl-[acyl-carrier-protein] C-acyltransferase (decarboxylating) | Malonyl-acyl-carrierprotein- + 11-methyl-dodecanoyl-ACP -> CO2 + ACP + 13-methyl-3-oxo-tetra-decanoyl-ACP | cytosol | 2.3.1.0 | 1423783_._3_._peg_._2262 and 1423783_._3_._peg_._2267 | -
rxn05401_c: 13-methyl-3-oxo-tetra-decanoyl-ACP:NADP+ oxidoreductase | NADPH + H+ + 13-methyl-3-oxo-tetra-decanoyl-ACP -> NADP + 13-methyl-3-hydroxy-tetra-decanoyl-ACP | cytosol | 1.1.1.0 | - | -
rxn05402_c: 13-methyl-3-hydroxy-tetra-decanoyl-ACP hydro-lyase | 13-methyl-3-hydroxy-tetra-decanoyl-ACP -> H2O + 13-methyl-trans-tetra-dec-2-enoyl-ACP | cytosol | 4.2.1.0 | - | -
rxn05443_c: 13-methyl-trans-tetra-dec-2-enoyl-ACP:NAD+ oxidoreductase (A-specific) | NADH + H+ + 13-methyl-trans-tetra-dec-2-enoyl-ACP -> NAD + 13-methyl-tetra-decanoyl-ACP | cytosol | 1.3.1.0 | 1423783_._3_._peg_._2274 | -
rxn05404_c: 13-methyl-tetra-decanoyl-ACP:malonyl-[acyl-carrier-protein] C-acyltransferase (decarboxylating) | Malonyl-acyl-carrierprotein- + 13-methyl-tetra-decanoyl-ACP -> CO2 + ACP + 15-methyl-3-oxo-hexa-decanoyl-ACP | cytosol | 2.3.1.0 | 1423783_._3_._peg_._2262 and 1423783_._3_._peg_._2267 | -
rxn05405_c: 15-methyl-3-oxo-hexa-decanoyl-ACP:NADP+ oxidoreductase | NADPH + H+ + 15-methyl-3-oxo-hexa-decanoyl-ACP -> NADP + 15-methyl-3-hydroxy-hexa-decanoyl-ACP | cytosol | 1.1.1.0 | - | -
rxn05406_c: 15-methyl-3-hydroxy-hexa-decanoyl-ACP hydro-lyase | 15-methyl-3-hydroxy-hexa-decanoyl-ACP -> H2O + 15-methyl-trans-hexa-dec-2-enoyl-ACP | cytosol | 4.2.1.0 | - | -
rxn05444_c: 15-methyl-trans-hexa-dec-2-enoyl-ACP:NAD+ oxidoreductase (A-specific) | NADH + H+ + 15-methyl-trans-hexa-dec-2-enoyl-ACP -> NAD + 15-methyl-hexa-decanoyl-ACP | cytosol | 1.3.1.0 | 1423783_._3_._peg_._2274 | -
rxn05360_c: 4-methyl-3-oxo-hexanoyl-ACP:NADP+ oxidoreductase | NADPH + H+ + 4-methyl-3-oxo-hexanoyl-ACP -> NADP + 4-methyl-3-hydroxy-hexanoyl-ACP | cytosol | 1.1.1.0 | - | -
rxn05361_c: 4-methyl-3-hydroxy-hexanoyl-ACP hydro-lyase | 4-methyl-3-hydroxy-hexanoyl-ACP -> H2O + 4-methyl-trans-hex-2-enoyl-ACP | cytosol | 4.2.1.0 | - | -
rxn05433_c: 4-methyl-trans-hex-2-enoyl-ACP:NAD+ oxidoreductase (A-specific) | NADH + H+ + 4-methyl-trans-hex-2-enoyl-ACP -> NAD + 4-methyl-hexanoyl-ACP | cytosol | 1.3.1.0 | 1423783_._3_._peg_._2274 | -
rxn05363_c: 4-methyl-hexanoyl-ACP:malonyl-[acyl-carrier-protein] C-acyltransferase (decarboxylating) | Malonyl-acyl-carrierprotein- + 4-methyl-hexanoyl-ACP -> CO2 + ACP + 6-methyl-3-oxo-octanoyl-ACP | cytosol | 2.3.1.0 | 1423783_._3_._peg_._2262 and 1423783_._3_._peg_._2267 | -
rxn05364_c: 6-methyl-3-oxo-octanoyl-ACP:NADP+ oxidoreductase | NADPH + H+ + 6-methyl-3-oxo-octanoyl-ACP -> NADP + 6-methyl-3-hydroxy-octanoyl-ACP | cytosol | 1.1.1.0 | - | -
rxn05365_c: 6-methyl-3-hydroxy-octanoyl-ACP hydro-lyase | 6-methyl-3-hydroxy-octanoyl-ACP -> H2O + 6-methyl-trans-oct-2-enoyl-ACP | cytosol | 4.2.1.0 | - | -
rxn05434_c: 6-methyl-trans-oct-2-enoyl-ACP:NAD+ oxidoreductase (A-specific) | NADH + H+ + 6-methyl-trans-oct-2-enoyl-ACP -> NAD + 6-methyl-octanoyl-ACP | cytosol | 1.3.1.0 | 1423783_._3_._peg_._2274 | -
rxn05367_c: 6-methyl-octanoyl-ACP:malonyl-[acyl-carrier-protein] C-acyltransferase (decarboxylating) | Malonyl-acyl-carrierprotein- + 6-methyl-octanoyl-ACP -> CO2 + ACP + 8-methyl-3-oxo-decanoyl-ACP | cytosol | 2.3.1.0 | 1423783_._3_._peg_._2262 and 1423783_._3_._peg_._2267 | -
rxn05368_c: 8-methyl-3-oxo-decanoyl-ACP:NADP+ oxidoreductase | NADPH + H+ + 8-methyl-3-oxo-decanoyl-ACP -> NADP + 8-methyl-3-hydroxy-decanoyl-ACP | cytosol | 1.1.1.0 | - | -
rxn05369_c: 8-methyl-3-hydroxy-decanoyl-ACP hydro-lyase | 8-methyl-3-hydroxy-decanoyl-ACP -> H2O + 8-methyl-trans-dec-2-enoyl-ACP | cytosol | 4.2.1.0 | - | -
rxn05435_c: 8-methyl-trans-dec-2-enoyl-ACP:NAD+ oxidoreductase (A-specific) | NADH + H+ + 8-methyl-trans-dec-2-enoyl-ACP -> NAD + 8-methyl-decanoyl-ACP | cytosol | 1.3.1.0 | 1423783_._3_._peg_._2274 | -
rxn05371_c: 8-methyl-decanoyl-ACP:malonyl-[acyl-carrier-protein] C-acyltransferase (decarboxylating) | Malonyl-acyl-carrierprotein- + 8-methyl-decanoyl-ACP -> CO2 + ACP + 10-methyl-3-oxo-dodecanoyl-ACP | cytosol | 2.3.1.0 | 1423783_._3_._peg_._2262 and 1423783_._3_._peg_._2267 | -
rxn05372_c: 10-methyl-3-oxo-dodecanoyl-ACP:NADP+ oxidoreductase | NADPH + H+ + 10-methyl-3-oxo-dodecanoyl-ACP -> NADP + 10-methyl-3-hydroxy-dodecanoyl-ACP | cytosol | 1.1.1.0 | - | -
rxn05373_c: 10-methyl-3-hydroxy-dodecanoyl-ACP hydro-lyase | 10-methyl-3-hydroxy-dodecanoyl-ACP -> H2O + 10-methyl-trans-dodec-2-enoyl-ACP | cytosol | 4.2.1.0 | - | -
rxn05436_c: 10-methyl-trans-dodec-2-enoyl-ACP:NAD+ oxidoreductase (A-specific) | NADH + H+ + 10-methyl-trans-dodec-2-enoyl-ACP -> NAD + 10-methyl-dodecanoyl-ACP | cytosol | 1.3.1.0 | 1423783_._3_._peg_._2274 | -
rxn05375_c: 10-methyl-dodecanoyl-ACP:malonyl-[acyl-carrier-protein] C-acyltransferase (decarboxylating) | Malonyl-acyl-carrierprotein- + 10-methyl-dodecanoyl-ACP -> CO2 + ACP + 12-methyl-3-oxo-tetra-decanoyl-ACP | cytosol | 2.3.1.0 | 1423783_._3_._peg_._2262 and 1423783_._3_._peg_._2267 | -
rxn05376_c: 12-methyl-3-oxo-tetra-decanoyl-ACP:NADP+ oxidoreductase | NADPH + H+ + 12-methyl-3-oxo-tetra-decanoyl-ACP -> NADP + 12-methyl-3-hydroxy-tetra-decanoyl-ACP | cytosol | 1.1.1.0 | - | -
rxn05377_c: 12-methyl-3-hydroxy-tetra-decanoyl-ACP hydro-lyase | 12-methyl-3-hydroxy-tetra-decanoyl-ACP -> H2O + 12-methyl-trans-tetra-dec-2-enoyl-ACP | cytosol | 4.2.1.0 | - | -
rxn05437_c: 12-methyl-trans-tetra-dec-2-enoyl-ACP:NAD+ oxidoreductase (A-specific) | NADH + H+ + 12-methyl-trans-tetra-dec-2-enoyl-ACP -> NAD + 12-methyl-tetra-decanoyl-ACP | cytosol | 1.3.1.0 | 1423783_._3_._peg_._2274 | -